Anaplerotic Reactions in an organism or community that the file does not name
Subsystem of ModelinRefCondition_fadh2_c (bgoli/cbmpy-dev), a genome-scale metabolic model of an organism or community that the file does not name. It holds 3 reactions.
The model file names no subsystems; reactions are grouped by the subsystem or pathway that their identifiers have in BiGG, VMH, KEGG or MetaCyc, so a group may be only a fragment of its pathway.

1. phosphoenolpyruvate carboxylase (PPC), EC 4.1.1.31
   CO2 + H2O + Phosphoenolpyruvate -> H+ + Phosphate + Oxaloacetate  (cytosol)

2. inorganic diphosphatase (PPA), EC 3.6.1.1
   H2O + Diphosphate -> H+ + 2 Phosphate  (cytosol)

3. malic enzyme (NAD) (ME1), EC 1.1.1.38, 1.1.1.39
   NADP+ + L-Malate -> CO2 + NADPH + Pyruvate  (cytosol)